stachyose degradation in an organism or community that the file does not name
Subsystem of output_pathwaytools_HS (PaulineGHG/aucomana), a genome-scale metabolic model of an organism or community that the file does not name. It holds 5 reactions and 5 genes.

- α-D-glucopyranose 1-phosphate + H+ + UTP ⇌ UDP-α-D-glucose + diphosphate in the cytosol. UTP-glucose-1-phosphate uridylyltransferase, encoded by EcHS_A1344.
- UDP-α-D-glucose ⇌ UDP-α-D-galactose in the cytosol. UDP-glucose 4-epimerase, encoded by EcHS_A0813.
- H+ + UTP + α-D-galactose 1-phosphate ⇌ UDP-α-D-galactose + diphosphate in the cytosol. galactose-1-phosphate uridylyltransferase, encoded by EcHS_A0812.
- stachyose + H2O → raffinose + α-D-galactopyranose in the cytosol. alpha-galactosidase, encoded by EcHS_A4360.
- α-D-galactopyranose + ATP ⇌ H+ + α-D-galactose 1-phosphate + ADP in the cytosol. galactokinase, encoded by EcHS_A0811.

Genes: EcHS_A0811, EcHS_A1344, EcHS_A4360, EcHS_A0813, EcHS_A0812